One subsystem of Lactobacillus_reuteri_CF48_3A_ (opencobra/cobratoolbox), a genome-scale metabolic model of Limosilactobacillus reuteri CF48-3A: 7 reactions and 6 genes.

- (S)-2-Acetolactate + Thiamine diphosphate ⇌ Hydroxy ethyl Thiamin diphosphate + pyruvate in the cytosol. 2-Acetolactate pyruvate-lyase (carboxylating) (EC 2.2.1.6), encoded by 525341.3.peg.1736.
- H+ + pyruvate + Thiamine diphosphate → CO2 + Hydroxy ethyl Thiamin diphosphate in the cytosol. pyruvatethiamin diphosphate acetaldehydetransferase, encoded by (525341.3.peg.1381 and 525341.3.peg.1382) or 525341.3.peg.1736.
- 3-hydroxy-2-methylpropanoate + NAD+ → 2-methyl-3-oxopropanoate + H+ + NADH in the cytosol. 3 hydroxyisobutyrate dehydrogenase, encoded by 525341.3.peg.303.
- S-Acetyldihydrolipoamide + Thiamine diphosphate → Hydroxy ethyl Thiamin diphosphate + lipoamide in the cytosol. Lipoamide synthase, encoded by 525341.3.peg.1381 and 525341.3.peg.1382.
- 2-methylacetoacetyl-CoA(4-) + CoA → Acetyl-CoA + Propanoyl-CoA in the cytosol. 2-Methylacetyl-CoA thiolase (EC 2.3.1.16, 2.3.1.9), encoded by 525341.3.peg.260.
- CoA + NAD+ + Propanal → H+ + NADH + Propanoyl-CoA in the cytosol. methylmalonate-semialdehyde dehydrogenase (propanol) (EC 1.2.1.87), encoded by 525341.3.peg.46.
- 3-Carboxy-4-methyl-2-oxopentanoate + H+ → 4-methyl-2-oxopentanoate + CO2 in the cytosol. 2-Oxo-4-methyl-3-carboxypentanoate decarboxylation (EC 1.1.1.85), no gene assigned.

Subsystem: Valine, leucine, and isoleucine metabolism